Path2Models BMID000000142431: Carbon fixation pathways in prokaryotes
Organism: Mycoplasma gallisepticum NC95_13295-2-2P
7 reactions and 8 genes.
The model assigns no subsystems; reactions are grouped by the KEGG pathway of their KEGG reaction, so a group may be only a fragment of its pathway. Arrows are two-way because the pipeline did not curate directions.

1. acetyl-CoA:phosphate acetyltransferase, EC 2.3.1.8
   CoA + acetyl phosphate(2-) ⇌ acetyl-CoA(4-) + phosphate  (intracellular)
   Genes: HFMG95NCA_4795
   KEGG R00230

2. pyruvate:ferredoxin 2-oxidoreductase (CoA-acetylating), EC 1.2.7.-, 1.2.7.1
   H(+) + CO(2) + reduced ferredoxin + acetyl-CoA(4-) ⇌ CoA + oxidized ferredoxin + pyruvate  (intracellular)
   Genes: HFMG95NCA_3605 or HFMG95NCA_3609 or HFMG95NCA_3615 or HFMG95NCA_3621
   KEGG R01196

3. 2-oxoglutarate:ferredoxin oxidoreductase (decarboxylating), EC 1.2.7.3
   2 H(+) + CO(2) + 2 reduced ferredoxin + succinyl-CoA(5-) ⇌ CoA + 2 oxidized ferredoxin + 2-oxoglutarate  (intracellular)
   Genes: HFMG95NCA_3605
   KEGG R01197

4. ATP:pyruvate,water phosphotransferase, EC 2.7.9.2
   H2O + pyruvate + ATP ⇌ 2 H(+) + AMP + phosphoenolpyruvate + phosphate  (intracellular)
   Genes: HFMG95NCA_3589
   KEGG R00199

5. ATP:acetate phosphotransferase, EC 2.7.2.1, 2.7.2.15
   acetyl phosphate(2-) + ADP ⇌ acetate + ATP  (intracellular)
   Genes: HFMG95NCA_3633
   KEGG R00315

6. 5,10-methylenetetrahydrofolate:NADP+ oxidoreductase, EC 1.5.1.5
   (6R)-5,10-methylenetetrahydrofolate + NADP(+) ⇌ (6R)-5,10-methenyltetrahydrofolate + NADPH  (intracellular)
   Genes: HFMG95NCA_5470
   KEGG R01220

7. 5,10-Methenyltetrahydrofolate 5-hydrolase (decyclizing), EC 3.5.4.9, 6.3.4.3
   H2O + (6R)-5,10-methenyltetrahydrofolate ⇌ H(+) + 10-formyltetrahydrofolate(2-)  (intracellular)
   Genes: HFMG95NCA_5470
   KEGG R01655